A KEGG organism pathway
Organism: Staphylococcus aureus subsp. aureus JH1 (MRSA/VSSA) (Prokaryotes > Bacteria > Bacilli > Staphylococcus)
Projected from a reference pathway through KEGG orthologs, so not all of it need apply to this organism.

Reactions:
- Catechol => 2-Hydroxymuconate semialdehyde. Catechol + Oxygen <=> 2-Hydroxymuconate semialdehyde (R00816, EC 1.13.11.2). Catalysed by catechol 2,3-dioxygenase: SaurJH1_2597, SaurJH1_1278.
- 2-Hydroxymuconate <=> gamma-Oxalocrotonate (R03966, EC 5.3.2.6). Catalysed by 4-oxalocrotonate tautomerase: SaurJH1_1453.
- 3-Oxoadipyl-CoA => Succinyl-CoA + Acetyl-CoA. Succinyl-CoA + Acetyl-CoA <=> CoA + 3-Oxoadipyl-CoA (R00829, EC 2.3.1.16). Catalysed by acetyl-CoA acyltransferase: SaurJH1_0221.
- 3-Hydroxypimeloyl-CoA => 3-Oxopimeloyl-CoA. 3-Hydroxypimeloyl-CoA + NAD+ <=> 3-Oxopimeloyl-CoA + NADH + H+ (R05305, EC 1.1.1.35). Catalysed by 3-hydroxyacyl-CoA dehydrogenase: SaurJH1_0222.
- 3-Oxopimeloyl-CoA => Glutaryl-CoA. 3-Oxopimeloyl-CoA + CoA <=> Glutaryl-CoA + Acetyl-CoA (R05586, EC 2.3.1.16). Catalysed by acetyl-CoA acyltransferase: SaurJH1_0221.
- Glutaryl-CoA => Crotonoyl-CoA. Glutaryl-CoA + Electron-transferring flavoprotein <=> Crotonoyl-CoA + Reduced electron-transferring flavoprotein + CO2 (R02488, EC 1.3.8.6). Catalysed by glutaryl-CoA dehydrogenase: SaurJH1_0223.
- Acetoacetyl-CoA => Acetyl-CoA. 2 Acetyl-CoA <=> CoA + Acetoacetyl-CoA (R00238, EC 2.3.1.16, 2.3.1.9). Catalysed by acetyl-CoA C-acetyltransferase: SaurJH1_0412, SaurJH1_0613; acetyl-CoA acyltransferase: SaurJH1_0221.
- 3-Sulfocatechol => 2-Hydroxymuconate. 3-Sulfocatechol + Oxygen + H2O <=> 2-Hydroxymuconate + Sulfite (R07795, EC 1.13.11.2). Catalysed by catechol 2,3-dioxygenase: SaurJH1_2597, SaurJH1_1278.

This pathway is Benzoate degradation - Staphylococcus aureus subsp. aureus JH1 (MRSA/VSSA).
KEGG pathway sah00362
Class: Metabolism > Xenobiotics biodegradation and metabolism
